Cardiolipin Biosynthesis CL(i-12:0/21:0/21:0/a-21:0) (SMP0253014)

Organism: Homo sapiens
Category: Metabolite Pathway / Metabolic

Summary
Cardiolipin (CL) is an important component of the inner mitochondrial membrane where it constitutes about 20% of the total lipid composition. It is essential for the optimal function of numerous enzymes that are involved in mitochondrial energy metabolism (Wikipedia). Cardiolipin biosynthesis occurs mainly in the mitochondria, but there also exists an alternative synthesis route for CDP-diacylglycerol that takes place in the endoplasmic reticulum. This second route may supplement this pathway. All membrane-localized enzymes are coloured dark green in the image. First, dihydroxyacetone phosphate (or glycerone phosphate) from glycolysis is used by the cytosolic enzyme glycerol-3-phosphate dehydrogenase [NAD(+)] to synthesize sn-glycerol 3-phosphate. Second, the mitochondrial outer membrane enzyme glycerol-3-phosphate acyltransferase esterifies an acyl-group to the sn-1 position of sn-glycerol 3-phosphate to form 1-acyl-sn-glycerol 3-phosphate (lysophosphatidic acid or LPA). Third, the enzyme 1-acyl-sn-glycerol-3-phosphate acyltransferase converts LPA into phosphatidic acid (PA or 1,2-diacyl-sn-glycerol 3-phosphate) by esterifying an acyl-group to the sn-2 position of the glycerol backbone. PA is then transferred to the inner mitochondrial membrane to continue cardiolipin synthesis. Fourth, magnesium-dependent phosphatidate cytidylyltransferase catalyzes the conversion of PA into CDP-diacylglycerol. Fifth, CDP-diacylglycerol--glycerol-3-phosphate 3-phosphatidyltransferase synthesizes phosphatidylglycerophosphate (PGP). Sixth, phosphatidylglycerophosphatase and protein-tyrosine phosphatase dephosphorylates PGP to form phosphatidylglycerol (PG). Last, cardiolipin synthase catalyzes the synthesis of cardiolipin by transferring a phosphatidyl group from a second CDP-diacylglycerol to PG. It requires a divalent metal cation cofactor.

References
PMID 16678169, PMID 21173190, PMID 22409430, PMID 18238778, PMID 24549054, PMID 7772607, PMID 14702039, PMID 17974005